output_orthofinder_from_HS (PaulineGHG/aucomana): L-histidine biosynthesis
Organism: an organism or community that the file does not name
10 reactions and 8 genes.

reaction | equation | compartment | EC | gene rule | PMID
ATP phosphoribosyltransferase | 1-(5-phospho-β-D-ribosyl)-ATP + diphosphate <-> ATP + 5-phospho-α-D-ribose 1-diphosphate | cytosol | - | EC042_2262 | -
histidinol-phosphate aminotransferase | L-histidinol phosphate + 2-oxoglutarate <-> 3-(imidazol-4-yl)-2-oxopropyl phosphate + L-glutamate | cytosol | - | EC042_2264 | -
histidinol-phosphatase/imidazoleglycerol- phosphate dehydratase | L-histidinol phosphate + H2O -> histidinol + phosphate | cytosol | - | EC042_2265 | -
histidinol dehydrogenase | histidinol + NAD+ <-> H+ + histidinal + NADH | cytosol | - | EC042_2263 | -
histidinol dehydrogenase | histidinal + H2O + NAD+ -> 2 H+ + L-histidine + NADH | cytosol | - | EC042_2263 | -
phosphoribosyl-AMP cyclohydrolase/phosphoribosyl-ATP pyrophosphatase | 1-(5-phospho-β-D-ribosyl)-ATP + H2O -> 1-(5-phospho-β-D-ribosyl)-AMP + diphosphate + H+ | cytosol | - | EC042_2269 | -
phosphoribosyl-AMP cyclohydrolase/phosphoribosyl-ATP pyrophosphatase | 1-(5-phospho-β-D-ribosyl)-AMP + H2O -> 1-(5-phospho-β-D-ribosyl)-5-[(5-phosphoribosylamino)methylideneamino]imidazole-4-carboxamide | cytosol | - | EC042_2269 | -
phosphoribosylformimino-5-aminoimidazole carboxamide ribotide isomerase | 1-(5-phospho-β-D-ribosyl)-5-[(5-phosphoribosylamino)methylideneamino]imidazole-4-carboxamide -> phosphoribulosylformimino-AICAR-phosphate | cytosol | - | EC042_2267 | -
imidazole glycerol phosphate synthase, glutamine amidotransferase | phosphoribulosylformimino-AICAR-phosphate + L-glutamine -> H+ + L-glutamate + D-erythro-1-(imidazol-4-yl)-glycerol 3-phosphate + 5-amino-1-(5-phospho-D-ribosyl)imidazole-4-carboxamide | cytosol | - | (EC042_2266) or (EC042_2268) | -
histidinol-phosphatase/imidazoleglycerol- phosphate dehydratase | D-erythro-1-(imidazol-4-yl)-glycerol 3-phosphate -> H2O + 3-(imidazol-4-yl)-2-oxopropyl phosphate | cytosol | - | EC042_2265 | -

Genes: EC042_2262, EC042_2266, EC042_2268, EC042_2263, EC042_2264, EC042_2269, EC042_2265, EC042_2267